One subsystem of KBase model GCF_000202635.1, a genome-scale metabolic model of Microbacterium testaceum StLB037: 18 reactions and 21 genes.
The model file names no subsystems; reactions are grouped by the subsystem or pathway that their identifiers have in BiGG, VMH, KEGG or MetaCyc, so a group may be only a fragment of its pathway.

- NAD + 2-methyl-3-hydroxy-butyryl-CoA <-> NADH + H+ + 2-Methylacetoacetyl-CoA in the cytosol. (2S,3S)-3-hydroxy-2-methylbutanoyl-CoA:NAD+ oxidoreductase (EC 1.1.1.178, 1.1.1.35), encoded by MTES_RS09270 and MTES_RS17235 and MTES_RS03525. KEGG R04203.
- Acetyl-CoA + Propionyl-CoA <-> CoA + 2-Methylacetoacetyl-CoA in the cytosol. acetyl-CoA:propanoyl-CoA 2-C-acetyltransferase (EC 2.3.1.16, 2.3.1.9), encoded by MTES_RS17240 and MTES_RS09415 and MTES_RS15755 and MTES_RS09485 and MTES_RS13090 and MTES_RS13725. KEGG R00927.
- Dihydrolipoamide + Isobutyryl-CoA <-> CoA + S-(2-Methylpropionyl)-dihydrolipoamide in the cytosol. 2-methylpropanoyl-CoA:enzyme N6-(dihydrolipoyl)lysine S-(2-methylpropanoyl)transferase (EC 2.3.1.168), encoded by MTES_RS17130. KEGG R02662.
- 2-Oxoglutarate + L-Isoleucine <-> L-Glutamate + 3MOP in the cytosol. L-Isoleucine:2-oxoglutarate aminotransferase (EC 2.6.1.42), encoded by MTES_RS15835. KEGG R02199.
- 2-Oxoglutarate + L-Valine <-> L-Glutamate + 3-Methyl-2-oxobutanoate in the cytosol. L-Valine:2-oxoglutarate aminotransferase (EC 2.6.1.42, 2.6.1.6), encoded by MTES_RS15835. KEGG R01214.
- 2-Oxoglutarate + L-Leucine <-> L-Glutamate + 4MOP in the cytosol. L-Leucine:2-oxoglutarate aminotransferase (EC 2.6.1.42, 2.6.1.6, 2.6.1.67), encoded by MTES_RS15835. KEGG R01090.
- H2O + NAD + L-Leucine <-> NADH + NH3 + H+ + 4MOP in the cytosol. L-leucine:NAD+ oxidoreductase(deaminating) (EC 1.4.1.9), encoded by MTES_RS13945. KEGG R01088.
- H2O + NAD + L-Valine <-> NADH + NH3 + H+ + 3-Methyl-2-oxobutanoate in the cytosol. L-Valine:NAD+ oxidoreductase(deaminating) (EC 1.4.1.-, 1.4.1.23, 1.4.1.9), encoded by MTES_RS13945. KEGG R01434.
- H2O + Methacrylyl-CoA <-> (S)-3-Hydroxyisobutyryl-CoA in the cytosol. (S)-3-Hydroxyisobutyryl-CoA hydro-lyase (EC 4.2.1.17), encoded by MTES_RS13785 and MTES_RS09445 and MTES_RS13730 and MTES_RS09275 and MTES_RS17235. KEGG R04224.
- H2O + (S)-3-Hydroxyisobutyryl-CoA -> CoA + H+ + 3-Hydroxyisobutyrate in the cytosol. (S)-3-Hydroxyisobutyryl-CoA hydrolase (EC 3.1.2.4), encoded by MTES_RS09190. KEGG R05064.
- 2-methyl-3-hydroxy-butyryl-CoA <-> H2O + Tiglyl-CoA in the cytosol. (2S,3S)-3-Hydroxy-2-methylbutanoyl-CoA hydro-liase (EC 4.2.1.17), encoded by MTES_RS13785 and MTES_RS09445 and MTES_RS13730 and MTES_RS09275 and MTES_RS17235. KEGG R04204.
- FADH2 + Tiglyl-CoA -> FAD + H+ + 2-Methylbutyryl-CoA in the cytosol. Branched-chain acyl-CoA dehydrogenase (EC 1.3.99.12), encoded by MTES_RS09440.
- Dihydrolipoamide + 2-Methylbutyryl-CoA <-> CoA + S-(2-Methylbutanoyl)-dihydrolipoamide-E in the cytosol. (S)-2-methylbutanoyl-CoA:enzyme N6-(dihydrolipoyl)lysine S-(2-methylbutanoyl)transferase (EC 2.3.1.168), encoded by MTES_RS17130. KEGG R03174.
- FADH2 + Dimethylacryloyl-CoA -> FAD + H+ + Isovaleryl-CoA in the cytosol. 3-Methylbutanoyl-CoA:(acceptor) 2,3-oxidoreductase (EC 1.3.8.4, 1.3.99.10, 1.3.99.3), encoded by MTES_RS17920. KEGG R04095.
- Dihydrolipoamide + Isovaleryl-CoA <-> CoA + S-(3-Methylbutanoyl)-dihydrolipoamide-E in the cytosol. 3-methylbutanoyl-CoA:enzyme N6-(dihydrolipoyl)lysine S-(3-methylbutanoyl)transferase (EC 2.3.1.168), encoded by MTES_RS17130. KEGG R04097.
- L-Alanine + 3-Oxo-2-methylpropanoate <-> Pyruvate + L-3-Amino-isobutyrate in the cytosol. L-Alanine:3-oxopropanoate aminotransferase (EC 2.6.1.18), encoded by MTES_RS00725. KEGG R04187.
- ATP + H2CO3 + Dimethylacryloyl-CoA <-> ADP + Phosphate + H+ + 3-Methylglutaconyl-CoA in the cytosol. 3-Methylcrotonoyl-CoA:carbon-dioxide ligase (ADP-forming) (EC 6.4.1.4), encoded by MTES_RS07960. KEGG R04138.
- HMG-CoA -> H2O + 3-Methylglutaconyl-CoA in the cytosol. (S)-3-Hydroxy-3-methylglutaryl-CoA hydro-lyase (trans-3-methylglutaconyl-CoA-forming) (EC 4.2.1.18), no gene assigned. KEGG R02085.

Subsystem: Valine, leucine and isoleucine degradation